One subsystem of AGORA2 Akkermansia sp KLE1798, a genome-scale metabolic model of Akkermansia sp KLE1798, version 2.01: 21 reactions and 21 genes.

reaction | equation | compartment | EC | gene rule | PMID
Acetyl Coenzyme A Synthetase | Acetate + ATP + CoA → Acetyl-CoA + AMP + Diphosphate | cytosol | 6.2.1.1 | - | -
pyruvate dehydrogenase (dihydrolipoamide) reversible | S-Acetyldihydrolipoamide + CoA ⇌ Acetyl-CoA + dihydrolipoamide | cytosol | 2.3.1.12 | HMPREF3039_RS11940 | -
pyruvate dehydrogenase (dihydrolipoamide dehydrogenase) | dihydrolipoamide + NAD+ → H+ + lipoamide + NADH | cytosol | 1.8.1.4 | HMPREF3039_RS09040 or HMPREF3039_RS09040 | -
alcohol dehydrogenase (ethanol) | Ethanol + NAD+ ⇌ Acetaldehyde + H+ + NADH | cytosol | 1.1.1.1, 1.1.1.71 | HMPREF3039_RS00790 or HMPREF3039_RS11425 | -
Enolase | D-Glycerate 2-phosphate ⇌ H2O + Phosphoenolpyruvate | cytosol | 4.2.1.11 | HMPREF3039_RS10370 or HMPREF3039_RS06810 | -
Pyruvate Kinase | ADP + H+ + Phosphoenolpyruvate → ATP + Pyruvate | cytosol | 2.7.1.40 | HMPREF3039_RS07640 | -
Pyruvate,phosphate dikinase. | ATP + phosphate + Pyruvate → AMP + H+ + Phosphoenolpyruvate + Diphosphate | cytosol | 2.7.9.1 | HMPREF3039_RS11335 | -
aldose 1-epimerase (glucose), reversible | beta D-glucose ⇌ D-glucose | cytosol | 5.1.3.3 | HMPREF3039_RS00095 or HMPREF3039_RS04820 | -
Hexokinase (D-Glucose:ATP) | ATP + D-glucose → ADP + D-Glucose 6-phosphate + H+ | cytosol | 2.7.1.1, 2.7.1.2 | HMPREF3039_RS00230 or HMPREF3039_RS08370 | -
alpha-D-Glucose 6-phosphate ketol-isomerase | D-Glucose 6-phosphate ⇌ beta-D-glucose 6-phosphate | cytosol | 5.3.1.9 | HMPREF3039_RS11330 | -
beta-D-Glucose 6-phosphate ketol-isomerase | beta-D-glucose 6-phosphate ⇌ D-Fructose 6-phosphate | cytosol | 5.3.1.9 | HMPREF3039_RS11330 | -
Phosphofructokinase | ATP + D-Fructose 6-phosphate → ADP + D-Fructose 1,6-bisphosphate + H+ | cytosol | 2.7.1.11 | HMPREF3039_RS05705 or HMPREF3039_RS03855 | -
Fructose-Bisphosphate Aldolase | D-Fructose 1,6-bisphosphate ⇌ Dihydroxyacetone phosphate + Glyceraldehyde 3-phosphate | cytosol | 4.1.2.13 | HMPREF3039_RS02540 | -
Triose-Phosphate Isomerase | Dihydroxyacetone phosphate ⇌ Glyceraldehyde 3-phosphate | cytosol | 5.3.1.1 | HMPREF3039_RS09580 | -
Glyceraldehyde-3-Phosphate Dehydrogenase | Glyceraldehyde 3-phosphate + NAD+ + phosphate ⇌ 3-Phospho-D-glyceroyl phosphate + H+ + NADH | cytosol | 1.2.1.12, 1.2.1.59 | HMPREF3039_RS05260 | -
Phosphoglycerate Kinase | 3-Phospho-D-glycerate + ATP ⇌ 3-Phospho-D-glyceroyl phosphate + ADP | cytosol | 2.7.2.3 | HMPREF3039_RS05265 | -
Glucose-6-Phosphate Isomerase | D-Glucose 6-phosphate ⇌ D-Fructose 6-phosphate | cytosol | 5.3.1.9 | HMPREF3039_RS11330 | -
Phosphoglucomutase | D-Glucose 1-phosphate ⇌ D-Glucose 6-phosphate | cytosol | 5.4.2.2, 5.4.2.5, 5.4.2.8 | - | -
ATPD-glucose 6-phosphotransferase | ATP + beta D-glucose → ADP + beta-D-glucose 6-phosphate + H+ | cytosol | 2.7.1.1 | HMPREF3039_RS00230 or HMPREF3039_RS08370 | -
Phosphofructokinase | ATP + D-Tagatose 6-phosphate → ADP + H+ + D-Tagatose 1,6-biphosphate | cytosol | 2.7.1.11 | HMPREF3039_RS05705 or HMPREF3039_RS03855 | -
Phosphoglycerate Mutase | D-Glycerate 2-phosphate ⇌ 3-Phospho-D-glycerate | cytosol | 5.4.2.1, 5.4.2.11, 5.4.2.12 | HMPREF3039_RS04430 or HMPREF3039_RS09945 | -

Genes: HMPREF3039_RS00790, HMPREF3039_RS11425, HMPREF3039_RS10370, HMPREF3039_RS06810, HMPREF3039_RS02540, HMPREF3039_RS11330, HMPREF3039_RS00095, HMPREF3039_RS04820, HMPREF3039_RS05260, HMPREF3039_RS00230, HMPREF3039_RS08370, HMPREF3039_RS11940, HMPREF3039_RS09040, HMPREF3039_RS05705, HMPREF3039_RS03855, HMPREF3039_RS05265, HMPREF3039_RS04430, HMPREF3039_RS09945, HMPREF3039_RS11335, HMPREF3039_RS07640, HMPREF3039_RS09580

Subsystem: Glycolysis/gluconeogenesis